Aminobenzoate degradation in Helicobacter pylori (strain Lithuania75)
Subsystem of Path2Models BMID000000142168, a genome-scale metabolic model of Helicobacter pylori (strain Lithuania75). It holds 1 reaction and 1 gene.
The model assigns no subsystems; reactions are grouped by the KEGG pathway of their KEGG reaction, so a group may be only a fragment of its pathway. Arrows are two-way because the pipeline did not curate directions.

- H2O + benzamide <=> NH4(+) + benzoate in the intracellular. Acylamide aminohydrolase (EC 3.5.1.13, 3.5.1.4, 3.5.5.1), encoded by HPLT_01515. KEGG R05590.